# Cardiolipin Biosynthesis CL(18:1(9Z)/22:5(7Z,10Z,13Z,16Z,19Z)/14:0/16:1(9Z)) (SMP0655071)

Organism: Rattus norvegicus
Category: Metabolite Pathway / Metabolic
Propagated by homology from SMP0216076

## Description
Cardiolipin (CL) is an important component of the inner mitochondrial membrane where it constitutes about 20% of the total lipid composition. It is essential for the optimal function of numerous enzymes that are involved in mitochondrial energy metabolism (Wikipedia). Cardiolipin biosynthesis occurs mainly in the mitochondria, but there also exists an alternative synthesis route for CDP-diacylglycerol that takes place in the endoplasmic reticulum. This second route may supplement this pathway. All membrane-localized enzymes are coloured dark green in the image. First, dihydroxyacetone phosphate (or glycerone phosphate) from glycolysis is used by the cytosolic enzyme glycerol-3-phosphate dehydrogenase [NAD(+)] to synthesize sn-glycerol 3-phosphate. Second, the mitochondrial outer membrane enzyme glycerol-3-phosphate acyltransferase esterifies an acyl-group to the sn-1 position of sn-glycerol 3-phosphate to form 1-acyl-sn-glycerol 3-phosphate (lysophosphatidic acid or LPA). Third, the enzyme 1-acyl-sn-glycerol-3-phosphate acyltransferase converts LPA into phosphatidic acid (PA or 1,2-diacyl-sn-glycerol 3-phosphate) by esterifying an acyl-group to the sn-2 position of the glycerol backbone. PA is then transferred to the inner mitochondrial membrane to continue cardiolipin synthesis. Fourth, magnesium-dependent phosphatidate cytidylyltransferase catalyzes the conversion of PA into CDP-diacylglycerol. Fifth, CDP-diacylglycerol--glycerol-3-phosphate 3-phosphatidyltransferase synthesizes phosphatidylglycerophosphate (PGP). Sixth, phosphatidylglycerophosphatase and protein-tyrosine phosphatase dephosphorylates PGP to form phosphatidylglycerol (PG). Last, cardiolipin synthase catalyzes the synthesis of cardiolipin by transferring a phosphatidyl group from a second CDP-diacylglycerol to PG. It requires a divalent metal cation cofactor.

## References
PMID 15057822, PMID 22673903, PMID 15489334, PMID 15632090